Streptomycin biosynthesis in Methanocaldococcus infernus (strain DSM 11812 / JCM 15783 / ME)
Subsystem of Path2Models BMID000000141949, a genome-scale metabolic model of Methanocaldococcus infernus (strain DSM 11812 / JCM 15783 / ME). It holds 2 reactions and 4 genes.
The model assigns no subsystems; reactions are grouped by the KEGG pathway of their KEGG reaction, so a group may be only a fragment of its pathway. Arrows are two-way because the pipeline did not curate directions.

1. 1D-myo-inositol-3-phosphate lyase (isomerizing) (MNXR60386_i), EC 5.5.1.4
   beta-D-glucose 6-phosphate(2-) <-> 1D-myo-inositol 3-phosphate(2-)  (intracellular)
   Genes: METIN_RS03390 or MetaCyc_GHL3_694_MONOMER
   KEGG R07324

2. dTDP-4-dehydro-6-deoxy-D-glucose 3,5-epimerase (MNXR20325_i), EC 5.1.3.13
   dTDP-4-dehydro-6-deoxy-L-mannose(2-) <-> dTDP-4-dehydro-6-deoxy-alpha-D-glucose  (intracellular)
   Genes: METIN_RS07610 or MetaCyc_GHL3_1277_MONOMER
   KEGG R06514